iNovo_hypo_demeth_2022 (GLBRC/iNovo): Fatty acid biosynthesis
Organism: an organism or community that the file does not name
38 reactions and 13 genes.
The model file names no subsystems; reactions are grouped by the subsystem or pathway that their identifiers have in BiGG, VMH, KEGG or MetaCyc, so a group may be only a fragment of its pathway.

reaction | equation | compartment | EC | gene rule | PMID
acetyl-CoA:carbon-dioxide ligase (ADP-forming) | ATP + Acetyl-CoA + Bicarbonate + H+ => ADP + Orthophosphate + Malonyl-CoA | cytosol | - | SARO_RS06505 or SARO_RS09315 or SARO_RS09320 or SARO_RS09530 or SARO_RS10455 or SARO_RS10460 | -
Malonyl-CoA:[acyl-carrier-protein] S-malonyltransferase | Malonyl-CoA + Acyl-carrier protein => CoA + Malonyl-[acp] | cytosol | - | not_added | -
dodecanoyl-[acyl-carrier-protein]:malonyl-[acyl-carrier-protein] C-acyltransferase (decarboxylating) | Dodecanoyl-[acyl-carrier protein] + Malonyl-[acp] => 3-Oxotetradecanoyl-[acp] + CO2 + Acyl-carrier protein | cytosol | - | SARO_RS06705 | -
Octanoic acid generation | Octanoyl-[acp] + H2O <=> Acyl-carrier protein + octanoic acid | cytosol | - | not_added | -
(3R)-3-hydroxytetradecanoyl-[acyl-carrier-protein]:NADP+ oxidoreductase | (3R)-3-Hydroxytetradecanoyl-[acyl-carrier protein] + NADP+ <=> 3-Oxotetradecanoyl-[acp] + NADPH + H+ | cytosol | - | SARO_RS07160 | -
butyryl-[acyl-carrier protein] malonyl-[acyl-carrier-protein] C-acyltransferase (decarboxylating) | Butyryl-[acp] + Malonyl-[acp] => 3-Oxohexanoyl-[acp] + CO2 + Acyl-carrier protein | cytosol | - | SARO_RS06705 | -
(3R)-3-hydroxyhexanoyl-[acyl-carrier-protein]:NADP+ oxidoreductase | (R)-3-Hydroxyhexanoyl-[acp] + NADP+ <=> 3-Oxohexanoyl-[acp] + NADPH + H+ | cytosol | - | SARO_RS07160 | -
hexanoyl-[acyl-carrier protein]:malonyl-[acyl-carrier-protein] C-acyltransferase (decarboxylating) | Hexanoyl-[acp] + Malonyl-[acp] => 3-Oxooctanoyl-[acp] + CO2 + Acyl-carrier protein | cytosol | - | SARO_RS06705 | -
(3R)-3-hydroxyoctanoyl-[acyl-carrier-protein]:NADP+ oxidoreductase | (3R)-3-Hydroxyoctanoyl-[acyl-carrier protein] + NADP+ <=> 3-Oxooctanoyl-[acp] + NADPH + H+ | cytosol | - | SARO_RS07160 | -
Octanoyl-[acyl-carrier protein]:malonyl-[acyl-carrier-protein] C-acyltransferase (decarboxylating) | Octanoyl-[acp] + Malonyl-[acp] => 3-Oxodecanoyl-[acp] + CO2 + Acyl-carrier protein | cytosol | - | SARO_RS06705 | -
3R)-3-hydroxydecanoyl-[acyl-carrier-protein]:NADP+ oxidoreductase | (3R)-3-Hydroxydecanoyl-[acyl-carrier protein] + NADP+ <=> H+ + 3-Oxodecanoyl-[acp] + NADPH | cytosol | - | SARO_RS07160 | -
Decanoyl-[acyl-carrier protein]:malonyl-[acyl-carrier-protein] C-acyltransferase (decarboxylating) | Decanoyl-[acp] + Malonyl-[acp] => 3-Oxododecanoyl-[acp] + CO2 + Acyl-carrier protein | cytosol | - | SARO_RS06705 | -
(3R)-3-hydroxydodecanoyl-[acyl-carrier-protein]:NADP+ oxidoreductase | (R)-3-Hydroxydodecanoyl-[acp] + NADP+ <=> 3-Oxododecanoyl-[acp] + NADPH + H+ | cytosol | - | SARO_RS07160 | -
Tetradecanoyl-[acyl-carrier protein]:malonyl-[acyl-carrier-protein] C-acyltransferase (decarboxylating) | Tetradecanoyl-[acp] + Malonyl-[acp] => 3-Oxohexadecanoyl-[acp] + Acyl-carrier protein + CO2 | cytosol | - | SARO_RS06705 | -
(3R)-3-hydroxypalmitoyl-[acyl-carrier-protein]:NADP+ oxidoreductase | (3R)-3-Hydroxyhexadecanoyl-[acyl-carrier protein] + NADP+ <=> 3-Oxohexadecanoyl-[acp] + NADPH + H+ | cytosol | - | SARO_RS07160 | -
oxostearoyl-acp formation | Hexadecanoyl-[acp] + Malonyl-[acp] => 3-Oxooctadecanoyl-[acp] + Acyl-carrier protein + CO2 | cytosol | - | SARO_RS06705 | -
oxostearoyl-acp reduction | 3-Oxooctadecanoyl-[acp] + NADPH + H+ <=> (R)-3-Hydroxyoctadecanoyl-[acp] + NADP+ | cytosol | - | SARO_RS07160 | -
hydroxyoctadecanoyl-asp hydrolase | (R)-3-Hydroxyoctadecanoyl-[acp] <=> (2E)-Octadecenoyl-[acp] + H2O | cytosol | - | SARO_RS06915 | -
octadecanoyl-[acp]:NAD+ trans-2-oxidoreductase | (2E)-Octadecenoyl-[acp] + NADH + H+ <=> Octadecanoyl-[acyl-carrier protein] + NAD+ | cytosol | - | SARO_RS00255 or SARO_RS16790 | -
octadecanoyl-[acyl-carrier protein] hydrolase | Octadecanoyl-[acyl-carrier protein] + H2O => Acyl-carrier protein + Octadecanoic acid | cytosol | - | unknown gene | -
acetyl-CoA malonyl-[acyl-carrier protein] C-acetyltransferase (decarboxylating) | Acetyl-CoA + Malonyl-[acp] => Acetoacetyl-[acyl-carrier protein] + CoA + CO2 | cytosol | - | SARO_RS11905 | -
(3R)-3-hydroxybutanoyl-[acyl-carrier protein] NADP+ oxidoreductase | (3R)-3-Hydroxybutanoyl-[acyl-carrier protein] + NADP+ <=> Acetoacetyl-[acyl-carrier protein] + NADPH + H+ | cytosol | - | SARO_RS07160 | -
hexadecanoyl-[acyl-carrier protein] hydrolase | Hexadecanoyl-[acp] + H2O => Acyl-carrier protein + Hexadecanoic acid | cytosol | - | unknown gene | -
(3R)-3-hydroxybutanoyl-[acyl-carrier-protein] hydro-lyase | (3R)-3-Hydroxybutanoyl-[acyl-carrier protein] <=> But-2-enoyl-[acyl-carrier protein] + H2O | cytosol | - | SARO_RS06915 | -
butyryl-[acp] NAD+ trans-2-oxidoreductase | Butyryl-[acp] + NAD+ <=> But-2-enoyl-[acyl-carrier protein] + NADH + H+ | cytosol | - | SARO_RS00255 or SARO_RS16790 | -
(3R)-3-hydroxydecanoyl-[acyl-carrier-protein] hydro-lyase | (3R)-3-Hydroxydecanoyl-[acyl-carrier protein] <=> trans-Dec-2-enoyl-[acp] + H2O | cytosol | - | SARO_RS06915 | -
decanoyl-[acp]:NAD+ trans-2-oxidoreductase | Decanoyl-[acp] + NAD+ <=> trans-Dec-2-enoyl-[acp] + NADH + H+ | cytosol | - | SARO_RS00255 or SARO_RS16790 | -
(3R)-3-hydroxyoctanoyl-[acyl-carrier-protein] hydro-lyase | (3R)-3-Hydroxyoctanoyl-[acyl-carrier protein] <=> trans-Oct-2-enoyl-[acp] + H2O | cytosol | - | SARO_RS06915 | -
octanoyl-[acp]:NAD+ trans-2-oxidoreductase | Octanoyl-[acp] + NAD+ <=> trans-Oct-2-enoyl-[acp] + NADH + H+ | cytosol | - | SARO_RS00255 or SARO_RS16790 | -
(3R)-3-hydroxypalmitoyl-[acyl-carrier-protein] hydro-lyase | (3R)-3-Hydroxyhexadecanoyl-[acyl-carrier protein] <=> trans-Hexadec-2-enoyl-[acp] + H2O | cytosol | - | SARO_RS06915 | -
hexadecanoyl-[acp]:NAD+ trans-2-oxidoreductase | Hexadecanoyl-[acp] + NAD+ <=> trans-Hexadec-2-enoyl-[acp] + NADH + H+ | cytosol | - | SARO_RS00255 or SARO_RS16790 | -
(3R)-3-hydroxytetradecanoyl-[acyl-carrier-protein] hydro-lyase | (3R)-3-Hydroxytetradecanoyl-[acyl-carrier protein] <=> trans-Tetradec-2-enoyl-[acp] + H2O | cytosol | - | SARO_RS06915 | -
tetradecanoyl-[acp]:NAD+ trans-2-oxidoreductase | Tetradecanoyl-[acp] + NAD+ <=> trans-Tetradec-2-enoyl-[acp] + NADH + H+ | cytosol | - | SARO_RS00255 or SARO_RS16790 | -
dodecanoyl-[acp]:NAD+ trans-2-oxidoreductase | Dodecanoyl-[acyl-carrier protein] + NAD+ <=> trans-Dodec-2-enoyl-[acp] + NADH + H+ | cytosol | - | SARO_RS00255 or SARO_RS16790 | -
(3R)-3-hydroxydodecanoyl-[acyl-carrier-protein] hydro-lyase | (R)-3-Hydroxydodecanoyl-[acp] <=> trans-Dodec-2-enoyl-[acp] + H2O | cytosol | - | SARO_RS06915 | -
(3R)-3-hydroxybutanoyl-[acyl-carrier-protein] hydro-lyase | (R)-3-Hydroxyhexanoyl-[acp] <=> trans-Hex-2-enoyl-[acp] + H2O | cytosol | - | SARO_RS06915 | -
hexanoyl-[acp]:NAD+ trans-2-oxidoreductase | Hexanoyl-[acp] + NAD+ <=> trans-Hex-2-enoyl-[acp] + NADH + H+ | cytosol | - | SARO_RS00255 or SARO_RS16790 | -
tetradecanoyl-[acyl-carrier protein] hydrolase | Tetradecanoyl-[acp] + H2O => Acyl-carrier protein + Tetradecanoic acid | cytosol | - | unknown gene | -

Genes: SARO_RS06505, SARO_RS09315, SARO_RS09320, SARO_RS09530, SARO_RS10455, SARO_RS10460, not_added, SARO_RS06915, SARO_RS00255, SARO_RS16790, SARO_RS07160, SARO_RS06705, SARO_RS11905